One subsystem of AGORA2 Salmonella enterica subsp enterica serovar Agona str 57 A 08, a genome-scale metabolic model of Salmonella enterica subsp enterica serovar Agona str 57 A 08, version 2.01: 3 reactions and 3 genes.

reaction | equation | compartment | EC | gene rule | PMID
2-Methylbenzaldehyde: NADP+ Oxidoreductase | 2-Methylbenzaldehyde + Water + Nicotinamide adenine dinucleotide phosphate ⇌ 2-Methylbenzoic acid + 2 proton + Nicotinamide adenine dinucleotide phosphate - reduced | cytosol | - | WP_006891634.1 | -
2-Hydroxy-6-oxo-7-methylocta-2,4-dienoate acylhydrolase | 2-Hydroxy-6-oxo-7-methylocta-2,4-dienoate + Water ⇌ proton + Isobutyrate, 2-Methylpropanoate + 2-Oxopent-4-enoate | cytosol | - | SA57_RS21625 or WP_001098923.1 | -
2-hydroxymuconic semi-aldehyde (m-xylene) | Acetate + proton + 2-Oxopent-4-enoate ⇌ 2-Hydroxy-6-oxo-hept-2,4-dienoate + Water | cytosol | - | SA57_RS21625 or WP_001098923.1 | -

Subsystem: Xylene degradation